One subsystem of GCA_003697165.2 (dienerlab/2026_strain_course), a genome-scale metabolic model of an organism or community that the file does not name: 25 reactions and 25 genes.

reaction | equation | compartment | EC | gene rule | PMID
NADH dehydrogenase (ubiquinone-8 & 3 protons) (periplasm) | 5 H+ [cytosol] + NADH [cytosol] + Ubiquinone-8 [cytosol] <=> NAD [cytosol] + 4 H+ [extracellular space] + Ubiquinol-8 [cytosol] | several | 7.1.1.2 | CP033092_2_3224 | -
dihydronicotinamide adenine dinucleotide-coenzyme Q reductase | H+ + NADH + Ubiquinone-8 => NAD + Ubiquinol-8 | cytosol | 7.1.1.2 | CP033092_2_3224 | -
Complex I dehydrogenase | H+ + NADH + Ubiquinone-6 => NAD + Ubiquinol-6 | cytosol | 7.1.1.2 | CP033092_2_3224 | -
ubiquinol---cytochrome-c reductase | 2 Cytochrome c3+ [extracellular space] + Ubiquinol-8 [extracellular space] => 2 H+ [cytosol] + 2 Cytochrome c2+ [extracellular space] + Ubiquinone-8 [extracellular space] | several | 7.1.1.8 | CP033092_2_1634 or CP033092_2_1635 | -
cytochrome-c reductase (ubiquinol8: 4 protons translocated) | 2 Cytochrome c3+ [cytosol] + Ubiquinol-8 [cytosol] => 2 Cytochrome c2+ [cytosol] + 2 H+ [extracellular space] + Ubiquinone-8 [cytosol] | several | 7.1.1.8 | CP033092_2_1634 or CP033092_2_1635 | -
cytochrome-c reductase (menaquinol 7: 3 protons) | H+ [cytosol] + 2 Cytochrome c3+ [cytosol] + mql7 [cytosol] <=> 2 Cytochrome c2+ [cytosol] + 3 H+ [extracellular space] + Menaquinone 7 [cytosol] | several | 7.1.1.8 | CP033092_2_1634 or CP033092_2_1635 | -
quinone reductase | H+ + NADH + Menaquinone 7 => NAD + mql7 | cytosol | 7.1.1.2 | CP033092_2_2872 or CP033092_2_3224 or CP033092_2_370 or CP033092_2_3724 or CP033092_2_3973 or CP033092_2_4577 | -
NADH dehydrogenase (menaquinone-7 & 4 protons) | 5 H+ [cytosol] + NADH [cytosol] + Menaquinone 7 [cytosol] => NAD [cytosol] + 4 H+ [extracellular space] + mql7 [cytosol] | several | 7.1.1.2 | CP033092_2_3224 | -
NADH dehydrogenase (methylmenaquinone7 & no proton) | H+ + NADH + methylmenaquinone 7 => NAD + methymenaquinol 7 | cytosol | 7.1.1.2 | CP033092_2_3224 | -
NADH dehydrogenase (methylmenaquinone-7 & 4 protons) | 5 H+ [cytosol] + NADH [cytosol] + methylmenaquinone 7 [cytosol] <=> NAD [cytosol] + 4 H+ [extracellular space] + methymenaquinol 7 [cytosol] | several | 7.1.1.2 | CP033092_2_3224 | -
Ubiquinol:ferricytochrome-c oxidoreductase | 2 Cytochrome c3+ + QH2 => 2 H+ + 2 Cytochrome c2+ + Q | cytosol | 7.1.1.8 | CP033092_2_1634 or CP033092_2_1635 | -
NADH:ubiquinone oxidoreductase | H+ + NADH + Q => NAD + QH2 | cytosol | 1.6.5.9 | ((CP033092_2_1554 or CP033092_2_1561) and CP033092_2_1555 and CP033092_2_1556 and CP033092_2_1557 and CP033092_2_1558 and CP033092_2_1559 and CP033092_2_1560 and CP033092_2_1562 and CP033092_2_1564 and CP033092_2_1565) or CP033092_2_3224 | -
fumarate reductase | Fumarate + Menaquinol 8 => Succinate + Menaquinone 8 | cytosol | 1.3.5.1 | (CP033092_2_1252 or CP033092_2_3130 or CP033092_2_4034 or CP033092_2_4035) and CP033092_2_4036 and CP033092_2_4037 | -
fumarate reductase complex (i.e. FRD, involved in anaerobic respiration, repressed in aerobic respiration) | Succinate + Ubiquinone-8 => Fumarate + Ubiquinol-8 | cytosol | 1.3.5.1 | (CP033092_2_1252 or CP033092_2_3130 or CP033092_2_4034 or CP033092_2_4035) and CP033092_2_4036 and CP033092_2_4037 | -
fumarate reductase | Fumarate + 2-Demethylmenaquinol 8 => Succinate + 2-Demethylmenaquinone 8 | cytosol | 1.3.5.1 | (CP033092_2_1252 or CP033092_2_3130 or CP033092_2_4034 or CP033092_2_4035) and CP033092_2_4036 and CP033092_2_4037 | -
Succinic dehydrogenase | Succinate + Ubiquinone-6 => Fumarate + Ubiquinol-6 | cytosol | 1.3.5.1 | (CP033092_2_1252 or CP033092_2_3130 or CP033092_2_4034 or CP033092_2_4035) and CP033092_2_4036 and CP033092_2_4037 | -
fumarate reductase | Fumarate + Menaquinol6 => Succinate + Menaquinone6 | cytosol | 1.3.5.1 | (CP033092_2_1252 or CP033092_2_3130 or CP033092_2_4034 or CP033092_2_4035) and CP033092_2_4036 and CP033092_2_4037 | -
succinate dehydrogenase (menaquinol 7:0 proton) | Fumarate [cytosol] + mql7 [extracellular space] <=> Succinate [cytosol] + Menaquinone 7 [extracellular space] | several | 1.3.5.1 | (CP033092_2_1252 or CP033092_2_3130 or CP033092_2_4034 or CP033092_2_4035) and CP033092_2_4036 and CP033092_2_4037 | -
succinate dehydrogenase (methylmenaquinol 7: 0proton) | Fumarate [cytosol] + methymenaquinol 7 [extracellular space] => Succinate [cytosol] + methylmenaquinone 7 [extracellular space] | several | 1.3.5.1 | (CP033092_2_1252 or CP033092_2_3130 or CP033092_2_4034 or CP033092_2_4035) and CP033092_2_4036 and CP033092_2_4037 | -
quinone reductase | H+ + NADH + 2-Demethylmenaquinone 8 => NAD + 2-Demethylmenaquinol 8 | cytosol | 7.1.1.2 | CP033092_2_2872 or CP033092_2_3224 or CP033092_2_370 or CP033092_2_3724 or CP033092_2_3973 or CP033092_2_4577 | -
NADH dehydrogenase (demethylmenaquinone-8 & 3 protons) (periplasm) | NAD [cytosol] + 3 H+ [extracellular space] + 2-Demethylmenaquinol 8 [cytosol] => 4 H+ [cytosol] + NADH [cytosol] + 2-Demethylmenaquinone 8 [cytosol] | several | 7.1.1.2 | CP033092_2_3224 | -
NADH dehydrogenase (demethylmenaquinone-8 & 2.8 protons) | 3.8 H+ [cytosol] + NADH [cytosol] + 2-Demethylmenaquinone 8 [cytosol] => NAD [cytosol] + 2.8 H+ [extracellular space] + 2-Demethylmenaquinol 8 [cytosol] | several | 7.1.1.2 | CP033092_2_3224 | -
NADH dehydrogenase (menaquinone-8 & 0 protons) | H+ + NADH + Menaquinone 8 => NAD + Menaquinol 8 | cytosol | 7.1.1.2 | CP033092_2_3224 | -
NADH dehydrogenase (menaquinone-8 & 3 protons) (periplasm) | NAD [cytosol] + 3 H+ [extracellular space] + Menaquinol 8 [cytosol] => 4 H+ [cytosol] + NADH [cytosol] + Menaquinone 8 [cytosol] | several | 7.1.1.2 | CP033092_2_3224 | -
NADH dehydrogenase (menaquinone-8 & 2 protons) | 3 H+ [cytosol] + NADH [cytosol] + Menaquinone 8 [cytosol] => NAD [cytosol] + 2 H+ [extracellular space] + Menaquinol 8 [cytosol] | several | 7.1.1.2 | CP033092_2_3224 | -

Subsystem: aerobic respiration I (cytochrome c)